Metabolic pathways - Escherichia coli O152:H28 SE11 (commensal) (part 3 of 10)
KEGG pathway ecy01100
Organism: Escherichia coli O152:H28 SE11 (commensal) (Prokaryotes > Bacteria > Enterobacteria > Escherichia)
Projected from a reference pathway through KEGG orthologs, so not all of it need apply to this organism.

Menaquinone biosynthesis, chorismate (+ polyprenyl-PP) => menaquinol (module M00116, complete in this genome)
7) 1,4-Dihydroxy-2-naphthoyl-CoA <=> 1,4-Dihydroxy-2-naphthoate. 1,4-Dihydroxy-2-naphthoyl-CoA + H2O <=> 1,4-Dihydroxy-2-naphthoate + CoA (R07262, EC 3.1.2.28). Catalysed by 1,4-dihydroxy-2-naphthoyl-CoA hydrolase: ECSE_1809.
8) 1,4-Dihydroxy-2-naphthoate + all-trans-Polyprenyl diphosphate <=> Demethylmenaquinol. all-trans-Polyprenyl diphosphate + 1,4-Dihydroxy-2-naphthoate <=> Demethylmenaquinol + Diphosphate + CO2 (R10757, EC 2.5.1.74). Catalysed by 1,4-dihydroxy-2-naphthoate polyprenyltransferase: ECSE_4219.
9) Demethylmenaquinol <=> Menaquinol. Demethylmenaquinol + S-Adenosyl-L-methionine <=> Menaquinol + S-Adenosyl-L-homocysteine (R09736, EC 2.1.1.163). Catalysed by demethylmenaquinone methyltransferase / 2-methoxy-6-polyprenyl-1,4-benzoquinol methylase: ECSE_4121.

Ubiquinone biosynthesis, prokaryotes, chorismate (+ polyprenyl-PP) => ubiquinol (module M00117, complete in this genome)
1) Chorismate <=> 4-Hydroxybenzoate. 4-Hydroxybenzoate + Pyruvate <=> Chorismate (R01302, EC 4.1.3.40). Catalysed by chorismate lyase: ECSE_4331.
2) 4-Hydroxybenzoate + all-trans-Polyprenyl diphosphate <=> 4-Hydroxy-3-polyprenylbenzoate. all-trans-Polyprenyl diphosphate + 4-Hydroxybenzoate <=> 4-Hydroxy-3-polyprenylbenzoate + Diphosphate (R05000, EC 2.5.1.39). Catalysed by 4-hydroxybenzoate polyprenyltransferase: ECSE_4332.
3) 4-Hydroxy-3-polyprenylbenzoate <=> 2-Polyprenylphenol. 2-Polyprenylphenol + CO2 <=> 4-Hydroxy-3-polyprenylbenzoate (R04985, EC 4.1.1.98). Catalysed by 4-hydroxy-3-polyprenylbenzoate decarboxylase: ECSE_4129; flavin prenyltransferase: ECSE_2620, ECSE_2991.
4) 2-Polyprenylphenol <=> 2-Polyprenyl-6-hydroxyphenol. 2-Polyprenylphenol + NADPH + H+ + Oxygen <=> 2-Polyprenyl-6-hydroxyphenol + NADP+ + H2O (R08768, EC 1.14.13.240). Catalysed by 2-polyprenylphenol 6-hydroxylase: ECSE_3169.
5) 2-Polyprenyl-6-hydroxyphenol <=> 2-Polyprenyl-6-methoxyphenol. 2-Polyprenyl-6-hydroxyphenol + S-Adenosyl-L-methionine <=> 2-Polyprenyl-6-methoxyphenol + S-Adenosyl-L-homocysteine (R08769, EC 2.1.1.222). Catalysed by 2-polyprenyl-6-hydroxyphenyl methylase / 3-demethylubiquinone-9 3-methyltransferase: ECSE_2493.
6) 2-Polyprenyl-6-methoxyphenol <=> 2-Methoxy-6-all-trans-polyprenyl-1,4-benzoquinol. 2-Polyprenyl-6-methoxyphenol + Oxygen <=> 2-Methoxy-6-all-trans-polyprenyl-1,4-benzoquinol + H2O (R12658, EC 1.14.13.-). Catalysed by 2-octaprenyl-6-methoxyphenol hydroxylase: ECSE_3170.
7) 2-Methoxy-6-all-trans-polyprenyl-1,4-benzoquinol <=> 5-Methoxy-2-methyl-3-(all-trans-polyprenyl)benzene-1,4-diol. S-Adenosyl-L-methionine + 2-Methoxy-6-all-trans-polyprenyl-1,4-benzoquinol <=> S-Adenosyl-L-homocysteine + 5-Methoxy-2-methyl-3-(all-trans-polyprenyl)benzene-1,4-diol (R09737, EC 2.1.1.201). Catalysed by demethylmenaquinone methyltransferase / 2-methoxy-6-polyprenyl-1,4-benzoquinol methylase: ECSE_4121.
8) 5-Methoxy-2-methyl-3-(all-trans-polyprenyl)benzene-1,4-diol <=> 3-Demethylubiquinol. 5-Methoxy-2-methyl-3-(all-trans-polyprenyl)benzene-1,4-diol + Reduced acceptor + Oxygen <=> 3-Demethylubiquinol + Acceptor + H2O (R12067, EC 1.14.99.60). Catalysed by 3-demethoxyubiquinol 3-hydroxylase: ECSE_0733.
9) 3-Demethylubiquinol <=> Ubiquinol. S-Adenosyl-L-methionine + 3-Demethylubiquinol <=> S-Adenosyl-L-homocysteine + Ubiquinol (R12657, EC 2.1.1.64). Catalysed by 2-polyprenyl-6-hydroxyphenyl methylase / 3-demethylubiquinone-9 3-methyltransferase: ECSE_2493.

C5 isoprenoid biosynthesis, non-mevalonate pathway (module M00096, complete in this genome)
1) D-Glyceraldehyde 3-phosphate + Pyruvate <=> 1-Deoxy-D-xylulose 5-phosphate. Pyruvate + D-Glyceraldehyde 3-phosphate <=> 1-Deoxy-D-xylulose 5-phosphate + CO2 (R05636, EC 2.2.1.7). Catalysed by 1-deoxy-D-xylulose-5-phosphate synthase: ECSE_0442.
2) 1-Deoxy-D-xylulose 5-phosphate <=> 2-C-Methyl-D-erythritol 4-phosphate. 2-C-Methyl-D-erythritol 4-phosphate + NADP+ <=> 1-Deoxy-D-xylulose 5-phosphate + NADPH + H+ (R05688, EC 1.1.1.267). Catalysed by 1-deoxy-D-xylulose-5-phosphate reductoisomerase: ECSE_0172.
3) 2-C-Methyl-D-erythritol 4-phosphate <=> 4-(Cytidine 5'-diphospho)-2-C-methyl-D-erythritol. 2-C-Methyl-D-erythritol 4-phosphate + CTP <=> 4-(Cytidine 5'-diphospho)-2-C-methyl-D-erythritol + Diphosphate (R05633, EC 2.7.7.60). Catalysed by 2-C-methyl-D-erythritol 4-phosphate cytidylyltransferase: ECSE_2999.
4) 4-(Cytidine 5'-diphospho)-2-C-methyl-D-erythritol <=> 2-Phospho-4-(cytidine 5'-diphospho)-2-C-methyl-D-erythritol. 4-(Cytidine 5'-diphospho)-2-C-methyl-D-erythritol + ATP <=> 2-Phospho-4-(cytidine 5'-diphospho)-2-C-methyl-D-erythritol + ADP (R05634, EC 2.7.1.148). Catalysed by 4-diphosphocytidyl-2-C-methyl-D-erythritol kinase: ECSE_1258.
5) 2-Phospho-4-(cytidine 5'-diphospho)-2-C-methyl-D-erythritol <=> 2-C-Methyl-D-erythritol 2,4-cyclodiphosphate. 2-Phospho-4-(cytidine 5'-diphospho)-2-C-methyl-D-erythritol <=> 2-C-Methyl-D-erythritol 2,4-cyclodiphosphate + CMP (R05637, EC 4.6.1.12). Catalysed by 2-C-methyl-D-erythritol 2,4-cyclodiphosphate synthase: ECSE_2998.
6) 2-C-Methyl-D-erythritol 2,4-cyclodiphosphate <=> 1-Hydroxy-2-methyl-2-butenyl 4-diphosphate. 2-C-Methyl-D-erythritol 2,4-cyclodiphosphate + 2 Reduced ferredoxin <=> 1-Hydroxy-2-methyl-2-butenyl 4-diphosphate + H2O + 2 Oxidized ferredoxin (R08689, EC 1.17.7.1). Catalysed by (E)-4-hydroxy-3-methylbut-2-enyl-diphosphate synthase: ECSE_2801. Alternatively: 1-Hydroxy-2-methyl-2-butenyl 4-diphosphate + H2O + Oxidized flavodoxin <=> 2-C-Methyl-D-erythritol 2,4-cyclodiphosphate + Reduced flavodoxin (R10859, EC 1.17.7.3). Catalysed by (E)-4-hydroxy-3-methylbut-2-enyl-diphosphate synthase: ECSE_2801.
7) 1-Hydroxy-2-methyl-2-butenyl 4-diphosphate <=> Isopentenyl diphosphate. 1-Hydroxy-2-methyl-2-butenyl 4-diphosphate + 2 Reduced ferredoxin + 2 H+ <=> Isopentenyl diphosphate + 2 Oxidized ferredoxin + H2O (R05884, EC 1.17.7.4). Catalysed by 4-hydroxy-3-methylbut-2-en-1-yl diphosphate reductase: ECSE_0027.
8) Isopentenyl diphosphate <=> Dimethylallyl diphosphate (R01123, EC 5.3.3.2). Catalysed by isopentenyl-diphosphate Delta-isomerase: ECSE_3152.

Phenylacetate degradation, phenylaxetate => acetyl-CoA/succinyl-CoA (module M00878, complete in this genome)
1) Phenylacetic acid <=> Phenylacetyl-CoA. ATP + Phenylacetic acid + CoA <=> AMP + Diphosphate + Phenylacetyl-CoA (R02539, EC 6.2.1.30). Catalysed by phenylacetate-CoA ligase: ECSE_1483.
2) Phenylacetyl-CoA <=> 2-(1,2-Epoxy-1,2-dihydrophenyl)acetyl-CoA. Phenylacetyl-CoA + Oxygen + NADPH + H+ <=> 2-(1,2-Epoxy-1,2-dihydrophenyl)acetyl-CoA + H2O + NADP+ (R09838, EC 1.14.13.149). Catalysed by ring-1,2-phenylacetyl-CoA epoxidase subunit PaaA: ECSE_1473; ring-1,2-phenylacetyl-CoA epoxidase subunit PaaB: ECSE_1474; ring-1,2-phenylacetyl-CoA epoxidase subunit PaaC: ECSE_1475; ring-1,2-phenylacetyl-CoA epoxidase subunit PaaD: ECSE_1476; ring-1,2-phenylacetyl-CoA epoxidase subunit PaaE: ECSE_1477.
3) 2-(1,2-Epoxy-1,2-dihydrophenyl)acetyl-CoA <=> 2-Oxepin-2(3H)-ylideneacetyl-CoA (R09837, EC 5.3.3.18). Catalysed by 2-(1,2-epoxy-1,2-dihydrophenyl)acetyl-CoA isomerase: ECSE_1479.
4) 2-Oxepin-2(3H)-ylideneacetyl-CoA <=> 3-Oxo-5,6-dehydrosuberyl-CoA semialdehyde. 2-Oxepin-2(3H)-ylideneacetyl-CoA + H2O <=> 3-Oxo-5,6-dehydrosuberyl-CoA semialdehyde (R09836, EC 3.3.2.12). Catalysed by oxepin-CoA hydrolase / 3-oxo-5,6-dehydrosuberyl-CoA semialdehyde dehydrogenase: ECSE_1472.
5) 3-Oxo-5,6-dehydrosuberyl-CoA semialdehyde <=> 3-Oxo-5,6-dehydrosuberyl-CoA. 3-Oxo-5,6-dehydrosuberyl-CoA semialdehyde + NADP+ + H2O <=> 3-Oxo-5,6-dehydrosuberyl-CoA + NADPH + H+ (R09820, EC 1.2.1.91). Catalysed by oxepin-CoA hydrolase / 3-oxo-5,6-dehydrosuberyl-CoA semialdehyde dehydrogenase: ECSE_1472.
6) 3-Oxo-5,6-dehydrosuberyl-CoA <=> 5-Carboxy-2-pentenoyl-CoA. 3-Oxo-5,6-dehydrosuberyl-CoA + CoA <=> 5-Carboxy-2-pentenoyl-CoA + Acetyl-CoA (R09839, EC 2.3.1.223). Catalysed by 3-oxo-5,6-didehydrosuberyl-CoA/3-oxoadipyl-CoA thiolase: ECSE_1482; 2-(1,2-epoxy-1,2-dihydrophenyl)acetyl-CoA isomerase: ECSE_1479.
7) 5-Carboxy-2-pentenoyl-CoA <=> (3S)-3-Hydroxyadipyl-CoA. 5-Carboxy-2-pentenoyl-CoA + H2O <=> (3S)-3-Hydroxyadipyl-CoA (R06942, EC 4.2.1.17). Catalysed by enoyl-CoA hydratase: ECSE_1478; 3-hydroxyacyl-CoA dehydrogenase / enoyl-CoA hydratase / 3-hydroxybutyryl-CoA epimerase: ECSE_2650; 3-hydroxyacyl-CoA dehydrogenase / enoyl-CoA hydratase / 3-hydroxybutyryl-CoA epimerase / enoyl-CoA isomerase: ECSE_4132.
8) (3S)-3-Hydroxyadipyl-CoA <=> 3-Oxoadipyl-CoA. (3S)-3-Hydroxyadipyl-CoA + NAD+ <=> 3-Oxoadipyl-CoA + NADH + H+ (R06941, EC 1.1.1.157, 1.1.1.35). Catalysed by 3-hydroxybutyryl-CoA dehydrogenase: ECSE_1480; 3-hydroxyacyl-CoA dehydrogenase / enoyl-CoA hydratase / 3-hydroxybutyryl-CoA epimerase: ECSE_2650; 3-hydroxyacyl-CoA dehydrogenase / enoyl-CoA hydratase / 3-hydroxybutyryl-CoA epimerase / enoyl-CoA isomerase: ECSE_4132.
9) 3-Oxoadipyl-CoA <=> Succinyl-CoA. Succinyl-CoA + Acetyl-CoA <=> CoA + 3-Oxoadipyl-CoA (R00829, EC 2.3.1.16, 2.3.1.174). Catalysed by acetyl-CoA acyltransferase: ECSE_2651, ECSE_4131; 3-oxo-5,6-didehydrosuberyl-CoA/3-oxoadipyl-CoA thiolase: ECSE_1482.

Thiamine biosynthesis, prokaryotes, AIR (+ DXP/tyrosine) => TMP/TPP (module M00127, complete in this genome)
1) Sulfur-carrier protein <=> Adenylyl-[sulfur-carrier protein]. Sulfur-carrier protein + ATP <=> Adenylyl-[sulfur-carrier protein] + Diphosphate (R07459, EC 2.7.7.73). Catalysed by sulfur carrier protein ThiS adenylyltransferase: ECSE_4280.
2) Adenylyl-[sulfur-carrier protein] <=> Thiocarboxy-[sulfur-carrier protein]. [Enzyme]-S-sulfanylcysteine + Adenylyl-[sulfur-carrier protein] + Reduced acceptor <=> AMP + Thiocarboxy-[sulfur-carrier protein] + [Enzyme]-cysteine + Acceptor (R07461, EC 2.8.1.4). Catalysed by tRNA uracil 4-sulfurtransferase: ECSE_0445.
3) New starting compound: L-Tyrosine <=> Iminoglycine. L-Tyrosine + S-Adenosyl-L-methionine + Reduced acceptor <=> Iminoglycine + 4-Cresol + 5'-Deoxyadenosine + L-Methionine + Acceptor (R10246, EC 4.1.99.19). Catalysed by 2-iminoacetate synthase: ECSE_4277.
4) 1-Deoxy-D-xylulose 5-phosphate + Iminoglycine + Thiocarboxy-[sulfur-carrier protein] <=> 2-[(2R,5Z)-2-Carboxy-4-methylthiazol-5(2H)-ylidene]ethyl phosphate. 1-Deoxy-D-xylulose 5-phosphate + Iminoglycine + Thiocarboxy-[sulfur-carrier protein] <=> 2-[(2R,5Z)-2-Carboxy-4-methylthiazol-5(2H)-ylidene]ethyl phosphate + Sulfur-carrier protein + 2 H2O (R10247, EC 2.8.1.10). Catalysed by thiazole synthase: ECSE_4278.
5) 2-[(2R,5Z)-2-Carboxy-4-methylthiazol-5(2H)-ylidene]ethyl phosphate <=> 2-(2-Carboxy-4-methylthiazol-5-yl)ethyl phosphate. Reaction R09977. No gene is listed for this step.
6) New starting compound: Aminoimidazole ribotide <=> 4-Amino-2-methyl-5-(phosphooxymethyl)pyrimidine. Aminoimidazole ribotide + S-Adenosyl-L-methionine <=> 4-Amino-2-methyl-5-(phosphooxymethyl)pyrimidine + 5'-Deoxyadenosine + L-Methionine + Formate + CO (R03472, EC 4.1.99.17). Catalysed by phosphomethylpyrimidine synthase: ECSE_4282.
7) 4-Amino-2-methyl-5-(phosphooxymethyl)pyrimidine <=> 4-Amino-5-hydroxymethyl-2-methylpyrimidine diphosphate. ATP + 4-Amino-2-methyl-5-(phosphooxymethyl)pyrimidine <=> ADP + 4-Amino-5-hydroxymethyl-2-methylpyrimidine diphosphate (R04509, EC 2.7.4.7). Catalysed by hydroxymethylpyrimidine/phosphomethylpyrimidine kinase: ECSE_2372.
8) 4-Amino-5-hydroxymethyl-2-methylpyrimidine diphosphate + 2-(2-Carboxy-4-methylthiazol-5-yl)ethyl phosphate <=> Thiamin monophosphate. 4-Amino-5-hydroxymethyl-2-methylpyrimidine diphosphate + 2-(2-Carboxy-4-methylthiazol-5-yl)ethyl phosphate <=> Thiamin monophosphate + Diphosphate + CO2 (R10712, EC 2.5.1.3). Catalysed by thiamine-phosphate pyrophosphorylase: ECSE_4281.
9) Thiamin monophosphate <=> Thiamin diphosphate. ATP + Thiamin monophosphate <=> ADP + Thiamin diphosphate (R00617, EC 2.7.4.16). Catalysed by thiamine-monophosphate kinase: ECSE_0439.

Deoxyribonucleotide biosynthesis, ADP/GDP/CDP/UDP => dATP/dGTP/dCTP/dUTP (module M00053, complete in this genome)
1) ADP <=> dADP. dADP + Thioredoxin disulfide + H2O <=> Thioredoxin + ADP (R02017, EC 1.17.4.1). Catalysed by ribonucleoside-diphosphate reductase alpha chain: ECSE_2495, ECSE_2928; ribonucleoside-diphosphate reductase beta chain: ECSE_2496, ECSE_2929.
2) dADP <=> dATP. ATP + dADP <=> ADP + dATP (R01137, EC 2.7.4.6). Catalysed by nucleoside-diphosphate kinase: ECSE_2804.
3) New starting compound: GDP <=> dGDP. dGDP + Thioredoxin disulfide + H2O <=> GDP + Thioredoxin (R02019, EC 1.17.4.1). Catalysed by ribonucleoside-diphosphate reductase alpha chain: ECSE_2495, ECSE_2928; ribonucleoside-diphosphate reductase beta chain: ECSE_2496, ECSE_2929.
4) dGDP <=> dGTP. ATP + dGDP <=> ADP + dGTP (R01857, EC 2.7.4.6). Catalysed by nucleoside-diphosphate kinase: ECSE_2804.
5) New starting compound: CDP <=> dCDP. dCDP + Thioredoxin disulfide + H2O <=> Thioredoxin + CDP (R02024, EC 1.17.4.1). Catalysed by ribonucleoside-diphosphate reductase alpha chain: ECSE_2495, ECSE_2928; ribonucleoside-diphosphate reductase beta chain: ECSE_2496, ECSE_2929.
6) dCDP <=> dCTP. ATP + dCDP <=> ADP + dCTP (R02326, EC 2.7.4.6). Catalysed by nucleoside-diphosphate kinase: ECSE_2804.
7) New starting compound: UDP <=> dUDP. dUDP + Thioredoxin disulfide + H2O <=> Thioredoxin + UDP (R02018, EC 1.17.4.1). Catalysed by ribonucleoside-diphosphate reductase alpha chain: ECSE_2495, ECSE_2928; ribonucleoside-diphosphate reductase beta chain: ECSE_2496, ECSE_2929.
8) dUDP <=> dUTP. ATP + dUDP <=> ADP + dUTP (R02331, EC 2.7.4.6). Catalysed by nucleoside-diphosphate kinase: ECSE_2804.

Gluconeogenesis, oxaloacetate => fructose-6P (module M00003, complete in this genome)
1) Oxaloacetate <=> Phosphoenolpyruvate. ATP + Oxaloacetate <=> ADP + Phosphoenolpyruvate + CO2 (R00341, EC 4.1.1.49). Catalysed by phosphoenolpyruvate carboxykinase (ATP): ECSE_3666.
2) Phosphoenolpyruvate <=> 2-Phospho-D-glycerate. Reaction R00658 (ECSE_3037), as in step 9 of module M00001.
3) 2-Phospho-D-glycerate <=> 3-Phospho-D-glycerate. Reaction R01518 (ECSE_0808, ECSE_3895, ECSE_4671), as in step 8 of module M00001.
4) 3-Phospho-D-glycerate <=> 3-Phospho-D-glyceroyl phosphate. Reaction R01512 (ECSE_3190), as in step 7 of module M00001.
5) 3-Phospho-D-glyceroyl phosphate <=> D-Glyceraldehyde 3-phosphate. Reaction R01061 (ECSE_1499, ECSE_1950), as in step 6 of module M00001.
6) D-Glyceraldehyde 3-phosphate <=> Glycerone phosphate. Reaction R01015 (ECSE_4208), as in step 5 of module M00001.
7) Glycerone phosphate + D-Glyceraldehyde 3-phosphate <=> D-Fructose 1,6-bisphosphate. Reaction R01068 (ECSE_3189, ECSE_2366), as in step 4 of module M00001.
8) D-Fructose 1,6-bisphosphate <=> D-Fructose 6-phosphate. D-Fructose 1,6-bisphosphate + H2O <=> D-Fructose 6-phosphate + Orthophosphate (R00762, EC 3.1.3.11). Catalysed by fructose-1,6-bisphosphatase II: ECSE_3199, ECSE_4214; fructose-1,6-bisphosphatase I: ECSE_4537.

Trans-cinnamate degradation, trans-cinnamate => acetyl-CoA (module M00545, complete in this genome)
1) trans-Cinnamate <=> cis-3-(3-Carboxyethenyl)-3,5-cyclohexadiene-1,2-diol. trans-Cinnamate + Oxygen + NADH + H+ <=> cis-3-(3-Carboxyethenyl)-3,5-cyclohexadiene-1,2-diol + NAD+ (R06783, EC 1.14.12.19). Catalysed by 3-phenylpropionate/trans-cinnamate dioxygenase ferredoxin reductase component: ECSE_2829; 3-phenylpropionate/trans-cinnamate dioxygenase subunit alpha: ECSE_2825; 3-phenylpropionate/trans-cinnamate dioxygenase subunit beta: ECSE_2826; 3-phenylpropionate/trans-cinnamate dioxygenase ferredoxin component: ECSE_2827.
2) cis-3-(3-Carboxyethenyl)-3,5-cyclohexadiene-1,2-diol <=> trans-2,3-Dihydroxycinnamate. cis-3-(3-Carboxyethenyl)-3,5-cyclohexadiene-1,2-diol + NAD+ <=> trans-2,3-Dihydroxycinnamate + NADH + H+ (R06785, EC 1.3.1.87). Catalysed by 2,3-dihydroxy-2,3-dihydrophenylpropionate dehydrogenase: ECSE_2828.
3) From the substrate of step 1: trans-Cinnamate <=> trans-3-Hydroxycinnamate. Reaction R06781. No gene is listed for this step.
4) trans-3-Hydroxycinnamate <=> trans-2,3-Dihydroxycinnamate. trans-3-Hydroxycinnamate + Oxygen + NADH + H+ <=> trans-2,3-Dihydroxycinnamate + H2O + NAD+ (R06787, EC 1.14.13.127). Catalysed by 3-(3-hydroxy-phenyl)propionate hydroxylase: ECSE_0372.
5) trans-2,3-Dihydroxycinnamate <=> 2-Hydroxy-6-ketononatrienedioate. trans-2,3-Dihydroxycinnamate + Oxygen <=> 2-Hydroxy-6-ketononatrienedioate (R06788, EC 1.13.11.16). Catalysed by 2,3-dihydroxyphenylpropionate 1,2-dioxygenase: ECSE_0373.
6) 2-Hydroxy-6-ketononatrienedioate <=> 2-Hydroxy-2,4-pentadienoate. 2-Hydroxy-6-ketononatrienedioate + H2O <=> 2-Hydroxy-2,4-pentadienoate + Fumarate (R06789, EC 3.7.1.14). Catalysed by 2-hydroxy-6-oxonona-2,4-dienedioate hydrolase: ECSE_0374.
7) 2-Hydroxy-2,4-pentadienoate <=> 4-Hydroxy-2-oxopentanoate. 2-Hydroxy-2,4-pentadienoate + H2O <=> 4-Hydroxy-2-oxopentanoate (R02601, EC 4.2.1.80). Catalysed by 2-keto-4-pentenoate hydratase: ECSE_0375.
8) 4-Hydroxy-2-oxopentanoate <=> Acetaldehyde. Acetaldehyde + Pyruvate <=> 4-Hydroxy-2-oxopentanoate (R00750, EC 4.1.3.39). Catalysed by 4-hydroxy 2-oxovalerate aldolase: ECSE_0377.
9) Acetaldehyde <=> Acetyl-CoA. Acetaldehyde + CoA + NAD+ <=> Acetyl-CoA + NADH + H+ (R00228, EC 1.2.1.10). Catalysed by aldehyde dehydrogenase: ECSE_2736; acetaldehyde dehydrogenase / alcohol dehydrogenase: ECSE_1289; acetaldehyde dehydrogenase: ECSE_0376.

Siroheme biosynthesis, glutamyl-tRNA => siroheme (module M00846, complete in this genome)
1) L-Glutamyl-tRNA(Glu) <=> (S)-4-Amino-5-oxopentanoate. Reaction R04109 (ECSE_1260), as in step 2 of module M00121.
2) (S)-4-Amino-5-oxopentanoate <=> 5-Aminolevulinate. Reaction R02272 (ECSE_0155), as in step 3 of module M00121.
3) 5-Aminolevulinate <=> Porphobilinogen. Reaction R00036 (ECSE_0391), as in step 4 of module M00121.
4) Porphobilinogen <=> Hydroxymethylbilane. Reaction R00084 (ECSE_4086), as in step 5 of module M00121.
5) Hydroxymethylbilane <=> Uroporphyrinogen III. Reaction R03165 (ECSE_4085), as in step 6 of module M00121.
6) Uroporphyrinogen III <=> Precorrin 2. 2 S-Adenosyl-L-methionine + Uroporphyrinogen III <=> 2 S-Adenosyl-L-homocysteine + Precorrin 2 (R03194, EC 2.1.1.107). Catalysed by uroporphyrin-III C-methyltransferase / precorrin-2 dehydrogenase / sirohydrochlorin ferrochelatase: ECSE_3630; uroporphyrin-III C-methyltransferase: ECSE_4084.
7) Precorrin 2 <=> Sirohydrochlorin. Precorrin 2 + NAD+ <=> Sirohydrochlorin + NADH + H+ (R03947, EC 1.3.1.76). Catalysed by uroporphyrin-III C-methyltransferase / precorrin-2 dehydrogenase / sirohydrochlorin ferrochelatase: ECSE_3630.
8) Sirohydrochlorin <=> Siroheme. Siroheme + 2 H+ <=> Fe2+ + Sirohydrochlorin (R02864, EC 4.99.1.4). Catalysed by uroporphyrin-III C-methyltransferase / precorrin-2 dehydrogenase / sirohydrochlorin ferrochelatase: ECSE_3630.

Ubiquinone biosynthesis, O2-independent, prokaryotes, chorismate (+ polyprenyl-PP) => ubiquinol (module M00989, complete in this genome)
1) Chorismate <=> 4-Hydroxybenzoate. Reaction R01302 (ECSE_4331), as in step 1 of module M00117.
2) 4-Hydroxybenzoate + all-trans-Polyprenyl diphosphate <=> 4-Hydroxy-3-polyprenylbenzoate. Reaction R05000 (ECSE_4332), as in step 2 of module M00117.
3) 4-Hydroxy-3-polyprenylbenzoate <=> 2-Polyprenylphenol. Reaction R04985 (ECSE_4129, ECSE_2620, ECSE_2991), as in step 3 of module M00117.
4) 2-Polyprenylphenol <=> 2-Polyprenyl-6-hydroxyphenol. 2-Polyprenylphenol + Prephenate + Acceptor <=> 2-Polyprenyl-6-hydroxyphenol + Phenylpyruvate + CO2 + Reduced acceptor (R13439, EC 1.97.1.15). Catalysed by 2-(all-trans-polyprenyl)phenol 6-hydroxylase (prephenate) UbiU: ECSE_3444; 2-(all-trans-polyprenyl)phenol 6-hydroxylase (prephenate) UbiV: ECSE_3445.
5) 2-Polyprenyl-6-hydroxyphenol <=> 2-Polyprenyl-6-methoxyphenol. Reaction R08769 (ECSE_2493), as in step 5 of module M00117.
6) 2-Polyprenyl-6-methoxyphenol <=> 2-Methoxy-6-all-trans-polyprenyl-1,4-benzoquinol. 2-Polyprenyl-6-methoxyphenol + Prephenate + Acceptor <=> 2-Methoxy-6-all-trans-polyprenyl-1,4-benzoquinol + Phenylpyruvate + CO2 + Reduced acceptor (R13440, EC 1.97.1.15). Catalysed by 2-(all-trans-polyprenyl)phenol 6-hydroxylase (prephenate) UbiU: ECSE_3444; 2-(all-trans-polyprenyl)phenol 6-hydroxylase (prephenate) UbiV: ECSE_3445.
7) 2-Methoxy-6-all-trans-polyprenyl-1,4-benzoquinol <=> 5-Methoxy-2-methyl-3-(all-trans-polyprenyl)benzene-1,4-diol. Reaction R09737 (ECSE_4121), as in step 7 of module M00117.
8) 5-Methoxy-2-methyl-3-(all-trans-polyprenyl)benzene-1,4-diol <=> 3-Demethylubiquinol. 5-Methoxy-2-methyl-3-(all-trans-polyprenyl)benzene-1,4-diol + Prephenate + Acceptor <=> 3-Demethylubiquinol + Phenylpyruvate + CO2 + Reduced acceptor (R13441, EC 1.97.1.15). Catalysed by 2-(all-trans-polyprenyl)phenol 6-hydroxylase (prephenate) UbiU: ECSE_3444; 2-(all-trans-polyprenyl)phenol 6-hydroxylase (prephenate) UbiV: ECSE_3445.
9) 3-Demethylubiquinol <=> Ubiquinol. Reaction R12657 (ECSE_2493), as in step 9 of module M00117.

PreQ1 biosynthesis, GTP => 7-Aminomethyl-7-deazaguanine (module M00988, complete in this genome)
1) GTP <=> Formamidopyrimidine nucleoside triphosphate. Reaction R00428 (ECSE_2420), as in step 1 of module M00126.
2) Formamidopyrimidine nucleoside triphosphate <=> 2,5-Diaminopyrimidine nucleoside triphosphate. Reaction R05046 (ECSE_2420), as in step 2 of module M00126.
3) 2,5-Diaminopyrimidine nucleoside triphosphate <=> 2,5-Diamino-6-(5'-triphosphoryl-3',4'-trihydroxy-2'-oxopentyl)-amino-4-oxopyrimidine. Reaction R05048 (ECSE_2420), as in step 3 of module M00126.
4) 2,5-Diamino-6-(5'-triphosphoryl-3',4'-trihydroxy-2'-oxopentyl)-amino-4-oxopyrimidine <=> 7,8-Dihydroneopterin 3'-triphosphate. Reaction R04639 (ECSE_2420), as in step 4 of module M00126.
5) 7,8-Dihydroneopterin 3'-triphosphate <=> 6-Carboxy-5,6,7,8-tetrahydropterin. 7,8-Dihydroneopterin 3'-triphosphate + H2O <=> 6-Carboxy-5,6,7,8-tetrahydropterin + Acetaldehyde + Triphosphate (R09959, EC 4.1.2.50). Catalysed by 6-pyruvoyltetrahydropterin/6-carboxytetrahydropterin synthase: ECSE_3021.
6) 6-Carboxy-5,6,7,8-tetrahydropterin <=> 7-Carboxy-7-carbaguanine. 6-Carboxy-5,6,7,8-tetrahydropterin <=> 7-Carboxy-7-carbaguanine + Ammonia (R10002, EC 4.3.99.3). Catalysed by 7-carboxy-7-deazaguanine synthase: ECSE_3034.
7) 7-Carboxy-7-carbaguanine <=> 7-Cyano-7-carbaguanine. 2 ATP + Ammonia + 7-Carboxy-7-carbaguanine <=> 2 AMP + 2 Diphosphate + 7-Cyano-7-carbaguanine (R09978, EC 6.3.4.20). Catalysed by 7-cyano-7-deazaguanine synthase: ECSE_0470.
8) 7-Cyano-7-carbaguanine <=> 7-Aminomethyl-7-carbaguanine. 7-Aminomethyl-7-carbaguanine + 2 NADP+ <=> 7-Cyano-7-carbaguanine + 2 NADPH + 2 H+ (R07605, EC 1.7.1.13). Catalysed by 7-cyano-7-deazaguanine reductase: ECSE_3054.

Methylcitrate cycle (module M00982, complete in this genome)
1) Oxaloacetate + Propanoyl-CoA <=> 2-Methylcitrate. 2-Methylcitrate + CoA <=> Propanoyl-CoA + Oxaloacetate + H2O (R00931, EC 2.3.3.5). Catalysed by 2-methylcitrate synthase: ECSE_0357.
2) 2-Methylcitrate <=> 2-Methyl-trans-aconitate. Reaction R11263. No gene is listed for this step.
3) 2-Methyl-trans-aconitate <=> (Z)-But-2-ene-1,2,3-tricarboxylate. Reaction R11264. No gene is listed for this step.
  Alternative to steps 2-3: 2-Methylcitrate <=> (Z)-But-2-ene-1,2,3-tricarboxylate. 2-Methylcitrate <=> (Z)-But-2-ene-1,2,3-tricarboxylate + H2O (R04424, EC 4.2.1.79). Catalysed by 2-methylcitrate dehydratase: ECSE_0358.
4) (Z)-But-2-ene-1,2,3-tricarboxylate <=> (2S,3R)-3-Hydroxybutane-1,2,3-tricarboxylate. (2S,3R)-3-Hydroxybutane-1,2,3-tricarboxylate <=> (Z)-But-2-ene-1,2,3-tricarboxylate + H2O (R04425, EC 4.2.1.99). Catalysed by aconitate hydratase 2 / 2-methylisocitrate dehydratase: ECSE_0118; aconitate hydratase A / 2-methylisocitrate dehydratase: ECSE_1326.
5) (2S,3R)-3-Hydroxybutane-1,2,3-tricarboxylate <=> Succinate. (2S,3R)-3-Hydroxybutane-1,2,3-tricarboxylate <=> Pyruvate + Succinate (R00409, EC 4.1.3.30). Catalysed by isocitrate/methylisocitrate lyase: ECSE_4300; methylisocitrate lyase: ECSE_0356.
6) Succinate <=> Fumarate. Reaction R02164 (ECSE_0783, ECSE_0784, ECSE_0781, ECSE_0782, ECSE_4456, ECSE_4455, ECSE_4454, ECSE_4453), as in step 8 of module M00009.
7) Fumarate <=> (S)-Malate. Reaction R01082 (ECSE_1798, ECSE_1733, ECSE_4420, ECSE_1732, ECSE_3198), as in step 9 of module M00009.
8) (S)-Malate <=> Oxaloacetate. Reaction R00342 (ECSE_3515), as in step 10 of module M00009. Alternatively: Reaction R00361 (ECSE_2478), as in step 10 of module M00009.

Shikimate pathway, phosphoenolpyruvate + erythrose-4P => chorismate (module M00022, complete in this genome)
1) Phosphoenolpyruvate + D-Erythrose 4-phosphate <=> 2-Dehydro-3-deoxy-D-arabino-heptonate 7-phosphate. Phosphoenolpyruvate + D-Erythrose 4-phosphate + H2O <=> 2-Dehydro-3-deoxy-D-arabino-heptonate 7-phosphate + Orthophosphate (R01826, EC 2.5.1.54). Catalysed by 3-deoxy-7-phosphoheptulonate synthase: ECSE_0807, ECSE_1829, ECSE_2885.
2) 2-Dehydro-3-deoxy-D-arabino-heptonate 7-phosphate <=> 3-Dehydroquinate. 2-Dehydro-3-deoxy-D-arabino-heptonate 7-phosphate <=> 3-Dehydroquinate + Orthophosphate (R03083, EC 4.2.3.4). Catalysed by 3-dehydroquinate synthase: ECSE_3650.
3) 3-Dehydroquinate <=> 3-Dehydroshikimate. 3-Dehydroquinate <=> 3-Dehydroshikimate + H2O (R03084, EC 4.2.1.10). Catalysed by 3-dehydroquinate dehydratase I: ECSE_1816.
4) 3-Dehydroshikimate <=> Shikimate. Shikimate + NADP+ <=> 3-Dehydroshikimate + NADPH + H+ (R02413, EC 1.1.1.25, 1.1.1.282). Catalysed by shikimate dehydrogenase: ECSE_3556; quinate/shikimate dehydrogenase: ECSE_1815.
5) Shikimate <=> Shikimate 3-phosphate. ATP + Shikimate <=> ADP + Shikimate 3-phosphate (R02412, EC 2.7.1.71). Catalysed by shikimate kinase: ECSE_0409, ECSE_3651.
6) Shikimate 3-phosphate <=> 5-O-(1-Carboxyvinyl)-3-phosphoshikimate. Phosphoenolpyruvate + Shikimate 3-phosphate <=> Orthophosphate + 5-O-(1-Carboxyvinyl)-3-phosphoshikimate (R03460, EC 2.5.1.19). Catalysed by 3-phosphoshikimate 1-carboxyvinyltransferase: ECSE_0967.
7) 5-O-(1-Carboxyvinyl)-3-phosphoshikimate <=> Chorismate. 5-O-(1-Carboxyvinyl)-3-phosphoshikimate <=> Chorismate + Orthophosphate (R01714, EC 4.2.3.5). Catalysed by chorismate synthase: ECSE_2638.

Pyridoxal phosphate biosynthesis, erythrose-4P => pyridoxal-P (module M00124, complete in this genome)
1) D-Erythrose 4-phosphate <=> 4-Phospho-D-erythronate. D-Erythrose 4-phosphate + NAD+ + H2O <=> 4-Phospho-D-erythronate + NADH + H+ (R01825, EC 1.2.1.72). Catalysed by D-erythrose 4-phosphate dehydrogenase: ECSE_3191.
2) 4-Phospho-D-erythronate <=> 2-Oxo-3-hydroxy-4-phosphobutanoate. 4-Phospho-D-erythronate + NAD+ <=> 2-Oxo-3-hydroxy-4-phosphobutanoate + NADH + H+ (R04210, EC 1.1.1.290). Catalysed by erythronate-4-phosphate dehydrogenase: ECSE_2629.
3) 2-Oxo-3-hydroxy-4-phosphobutanoate <=> O-Phospho-4-hydroxy-L-threonine. O-Phospho-4-hydroxy-L-threonine + 2-Oxoglutarate <=> 2-Oxo-3-hydroxy-4-phosphobutanoate + L-Glutamate (R05085, EC 2.6.1.52). Catalysed by phosphoserine aminotransferase: ECSE_0966.
4) O-Phospho-4-hydroxy-L-threonine <=> 2-Amino-3-oxo-4-phosphonooxybutyrate. O-Phospho-4-hydroxy-L-threonine + NAD+ <=> 2-Amino-3-oxo-4-phosphonooxybutyrate + NADH + H+ (R05681, EC 1.1.1.262). Catalysed by 4-hydroxythreonine-4-phosphate dehydrogenase: ECSE_0053.
5) 2-Amino-3-oxo-4-phosphonooxybutyrate <=> 3-Amino-2-oxopropyl phosphate. 2-Amino-3-oxo-4-phosphonooxybutyrate <=> 3-Amino-2-oxopropyl phosphate + CO2 (R07406, EC 1.1.1.262). Catalysed by 4-hydroxythreonine-4-phosphate dehydrogenase: ECSE_0053.
6) 3-Amino-2-oxopropyl phosphate <=> Pyridoxine phosphate. 3-Amino-2-oxopropyl phosphate + 1-Deoxy-D-xylulose 5-phosphate <=> Pyridoxine phosphate + Orthophosphate + 2 H2O (R05838, EC 2.6.99.2). Catalysed by pyridoxine 5-phosphate synthase: ECSE_2852.
7) Pyridoxine phosphate <=> Pyridoxal phosphate. Pyridoxine phosphate + Oxygen <=> Hydrogen peroxide + Pyridoxal phosphate (R00278, EC 1.4.3.5). Catalysed by pyridoxamine 5'-phosphate oxidase: ECSE_1761.

Lysine degradation, bacteria, L-lysine => succinate (module M00956, complete in this genome)
1) L-Lysine <=> Cadaverine. L-Lysine <=> Cadaverine + CO2 (R00462, EC 4.1.1.18). Catalysed by lysine decarboxylase: ECSE_0185, ECSE_4431.
2) Cadaverine <=> 5-Aminopentanal. Cadaverine + 2-Oxoglutarate <=> 5-Aminopentanal + L-Glutamate (R12214, EC 2.6.1.82). Catalysed by putrescine aminotransferase: ECSE_3354.
3) 5-Aminopentanal <=> 5-Aminopentanoate. 5-Aminopentanal + NAD+ + H2O <=> 5-Aminopentanoate + NADH + H+ (R12215, EC 1.2.1.19). Catalysed by aminobutyraldehyde dehydrogenase: ECSE_1526.
4) 5-Aminopentanoate <=> 5-Oxopentanoate. 5-Aminopentanoate + 2-Oxoglutarate <=> 5-Oxopentanoate + L-Glutamate (R02274, EC 2.6.1.48). Catalysed by 4-aminobutyrate aminotransferase / (S)-3-amino-2-methylpropionate transaminase / 5-aminovalerate transaminase: ECSE_2915.
5) 5-Oxopentanoate <=> Glutarate. 5-Oxopentanoate + NAD+ + H2O <=> Glutarate + NADH + H+ (R02401, EC 1.2.1.20). Catalysed by succinate-semialdehyde dehydrogenase / glutarate-semialdehyde dehydrogenase: ECSE_2914.
6) Glutarate + 2-Oxoglutarate <=> (S)-2-Hydroxyglutarate + Succinate. Glutarate + 2-Oxoglutarate + Oxygen <=> (S)-2-Hydroxyglutarate + Succinate + CO2 (R12216, EC 1.14.11.64). Catalysed by glutarate dioxygenase: ECSE_2912.
